Transport in Lacticaseibacillus rhamnosus
Subsystem of Lactobacillus rhamnosus strain Lrh18 (Tjmoutinho/Lactobacillus), a genome-scale metabolic model of Lacticaseibacillus rhamnosus. It holds 108 reactions and 108 genes.
The model file names no subsystems; reactions are grouped by the subsystem or pathway that their identifiers have in BiGG, VMH, KEGG or MetaCyc, so a group may be only a fragment of its pathway.

1. hydrogenase (ubiquinone-8: 2 protons) (rxn10118_c), EC 1.18.99.1
   2 H+ [cytosol] + H2 [cytosol] + Ubiquinone-8 [cytosol] → 2 H+ [extracellular] + Ubiquinol-8 [cytosol]
   Genes: 47715_._164_._peg_._1868 or 47715_._164_._peg_._1869 or 47715_._164_._peg_._765

2. L-methionine R-oxide transport via ABC system (rxn05614_c)
   H2O [cytosol] + ATP [cytosol] + L-methionine R-oxide [extracellular] → ADP [cytosol] + Phosphate [cytosol] + H+ [cytosol] + L-methionine R-oxide [cytosol]
   Genes: (47715_._164_._peg_._1908 or 47715_._164_._peg_._2885 or 47715_._164_._peg_._371 or 47715_._164_._peg_._372) and 47715_._164_._peg_._374

3. Lead (Pb+2) ABC transporter (rxn10344_c)
   H2O [cytosol] + ATP [cytosol] + Pb [cytosol] → ADP [cytosol] + Phosphate [cytosol] + H+ [cytosol] + Pb [extracellular]
   Genes: 47715_._164_._peg_._100 or 47715_._164_._peg_._1669

4. glycine transport in/out via proton symport (rxn05582_c), EC 2.A.3.1.-
   Glycine [extracellular] + H+ [extracellular] ⇌ Glycine [cytosol] + H+ [cytosol]
   Genes: 47715_._164_._peg_._1616

5. oligopeptide-transporting ATPase (rxn05542_c), EC 3.6.3.23, 3.A.1.5.-
   H2O [cytosol] + ATP [cytosol] + L-alanylglycine [extracellular] → ADP [cytosol] + Phosphate [cytosol] + H+ [cytosol] + L-alanylglycine [cytosol]
   Genes: (47715_._164_._peg_._1742 or 47715_._164_._peg_._2045 or 47715_._164_._peg_._2318) or (47715_._164_._peg_._1739 or 47715_._164_._peg_._2047 or 47715_._164_._peg_._2316) or (47715_._164_._peg_._1741 or 47715_._164_._peg_._2044 or 47715_._164_._peg_._2317) or (47715_._164_._peg_._1370 or 47715_._164_._peg_._2048 or 47715_._164_._peg_._2314 or 47715_._164_._peg_._2519 or 47715_._164_._peg_._32 or 47715_._164_._peg_._400)

6. Dipeptide transport via ABC system (ala-thr) (rxn05545_c), EC 3.A.1.5.-
   H2O [cytosol] + ATP [cytosol] + ala-L-Thr-L [extracellular] → ADP [cytosol] + Phosphate [cytosol] + H+ [cytosol] + ala-L-Thr-L [cytosol]
   Genes: (47715_._164_._peg_._1742 or 47715_._164_._peg_._2045 or 47715_._164_._peg_._2318) or (47715_._164_._peg_._1739 or 47715_._164_._peg_._2047 or 47715_._164_._peg_._2316) or (47715_._164_._peg_._1741 or 47715_._164_._peg_._2044 or 47715_._164_._peg_._2317) or (47715_._164_._peg_._1370 or 47715_._164_._peg_._2048 or 47715_._164_._peg_._2314 or 47715_._164_._peg_._2519 or 47715_._164_._peg_._32 or 47715_._164_._peg_._400)

7. Dipeptide transport via ABC system (ala-glu) (rxn05541_c), EC 3.A.1.5.-
   H2O [cytosol] + ATP [cytosol] + ala-L-glu-L [extracellular] → ADP [cytosol] + Phosphate [cytosol] + H+ [cytosol] + ala-L-glu-L [cytosol]
   Genes: (47715_._164_._peg_._1742 or 47715_._164_._peg_._2045 or 47715_._164_._peg_._2318) or (47715_._164_._peg_._1739 or 47715_._164_._peg_._2047 or 47715_._164_._peg_._2316) or (47715_._164_._peg_._1741 or 47715_._164_._peg_._2044 or 47715_._164_._peg_._2317) or (47715_._164_._peg_._1370 or 47715_._164_._peg_._2048 or 47715_._164_._peg_._2314 or 47715_._164_._peg_._2519 or 47715_._164_._peg_._32 or 47715_._164_._peg_._400)

8. salicin transport via PEP:Pyr PTS (rxn05647_c)
   Phosphoenolpyruvate [cytosol] + Salicin [extracellular] ⇌ Pyruvate [cytosol] + Salicin-6P [cytosol]
   Genes: (47715_._164_._peg_._227 or 47715_._164_._peg_._750) and (47715_._164_._peg_._227 or 47715_._164_._peg_._750) and (47715_._164_._peg_._227 or 47715_._164_._peg_._750) and 47715_._164_._peg_._2161

9. D-glucosamine transport via PEP:Pyr PTS (rxn05569_c)
   Phosphoenolpyruvate [cytosol] + GLUM [extracellular] ⇌ Pyruvate [cytosol] + D-Glucosamine phosphate [cytosol]
   Genes: 47715_._164_._peg_._2161

10. D-fructose transport via PEP:Pyr PTS (rxn05560_c)
   Phosphoenolpyruvate [cytosol] + D-Fructose [extracellular] ⇌ Pyruvate [cytosol] + D-fructose-1-phosphate [cytosol]
   Genes: 47715_._164_._peg_._1026 and 47715_._164_._peg_._1026 and 47715_._164_._peg_._1026 and 47715_._164_._peg_._2161

11. mannitol transport via PEP:Pyr PTS (rxn05617_c)
   Phosphoenolpyruvate [cytosol] + D-Mannitol [extracellular] ⇌ Pyruvate [cytosol] + D-mannitol-1-phosphate [cytosol]
   Genes: 47715_._164_._peg_._1923 and 47715_._164_._peg_._1923 and 47715_._164_._peg_._1925 and 47715_._164_._peg_._2161

12. maltose transport via PEP:Pyr PTS (rxn05607_c)
   Phosphoenolpyruvate [cytosol] + Maltose [extracellular] ⇌ Pyruvate [cytosol] + maltose-6-phosphate [cytosol]
   Genes: 47715_._164_._peg_._2161 and 47715_._164_._peg_._2210 and 47715_._164_._peg_._2210

13. sucrose transport via PEP:Pyr PTS (rxn05655_c)
   Phosphoenolpyruvate [cytosol] + Sucrose [extracellular] ⇌ Pyruvate [cytosol] + 6-Phosphosucrose [cytosol]
   Genes: (47715_._164_._peg_._1567 or 47715_._164_._peg_._1568) and (47715_._164_._peg_._1567 or 47715_._164_._peg_._1568) and 47715_._164_._peg_._2161

14. Galactitol transport via PEP:Pyr PTS (rxn05567_c)
   Phosphoenolpyruvate [cytosol] + Dulcose [extracellular] ⇌ Pyruvate [cytosol] + Galactitol 1-phosphate [cytosol]
   Genes: (47715_._164_._peg_._1209 or 47715_._164_._peg_._1417) and 47715_._164_._peg_._1210 and 47715_._164_._peg_._2161 and 47715_._164_._peg_._2468

15. N-Acetyl-D-glucosamine transport via PEP:Pyr PTS (rxn05485_c)
   Phosphoenolpyruvate [cytosol] + N-Acetyl-D-glucosamine [extracellular] ⇌ Pyruvate [cytosol] + N-Acetyl-D-glucosamine 6-phosphate [cytosol]
   Genes: 47715_._164_._peg_._2161

16. arbutin transport via PEP:Pyr PTS (rxn05501_c)
   Phosphoenolpyruvate [cytosol] + Ursin [extracellular] ⇌ Pyruvate [cytosol] + Arbutin-6P [cytosol]
   Genes: (47715_._164_._peg_._227 or 47715_._164_._peg_._750) and (47715_._164_._peg_._227 or 47715_._164_._peg_._750) and (47715_._164_._peg_._227 or 47715_._164_._peg_._750) and 47715_._164_._peg_._2161

17. Lactose transport via PEP:Pyr PTS (rxn10865_c)
   Phosphoenolpyruvate [cytosol] + LACT [extracellular] ⇌ Pyruvate [cytosol] + Lactose-6-phosphate [cytosol]
   Genes: 47715_._164_._peg_._668 or 47715_._164_._peg_._665 or 47715_._164_._peg_._668

18. D-sorbitol transport via PEP:Pyr PTS (rxn10184_c)
   Phosphoenolpyruvate [cytosol] + Sorbitol [extracellular] ⇌ Pyruvate [cytosol] + Sorbitol 6-phosphate [cytosol]
   Genes: 47715_._164_._peg_._2161 and 47715_._164_._peg_._2225 and 47715_._164_._peg_._2227

19. D-mannose transport via PEP:Pyr PTS (rxn05610_c)
   Phosphoenolpyruvate [cytosol] + D-Mannose [extracellular] ⇌ Pyruvate [cytosol] + D-mannose-6-phosphate [cytosol]
   Genes: 47715_._164_._peg_._1334 or ((47715_._164_._peg_._1332 or 47715_._164_._peg_._2258) and (47715_._164_._peg_._1332 or 47715_._164_._peg_._2258 or 47715_._164_._peg_._2569) and 47715_._164_._peg_._1333 and 47715_._164_._peg_._2161)

20. D-glucose transport via PEP:Pyr PTS (rxn05226_c)
   D-Glucose [extracellular] + Phosphoenolpyruvate [cytosol] ⇌ Pyruvate [cytosol] + D-glucose-6-phosphate [cytosol]
   Genes: 47715_._164_._peg_._2161 or (47715_._164_._peg_._2210 and 47715_._164_._peg_._2210)

21. trehalose transport via PEP:Pyr PTS (rxn02005_c)
   Phosphoenolpyruvate [cytosol] + TRHL [extracellular] ⇌ Pyruvate [cytosol] + Trehalose 6-phosphate [cytosol]
   Genes: 47715_._164_._peg_._2161 and 47715_._164_._peg_._716 and 47715_._164_._peg_._716

22. cellobiose transport via PEP:Pyr PTS (rxn05518_c)
   Phosphoenolpyruvate [cytosol] + CELB [extracellular] ⇌ Pyruvate [cytosol] + cellobiose 6-phoshate [cytosol]
   Genes: ((47715_._164_._peg_._1205 or 47715_._164_._peg_._1346 or 47715_._164_._peg_._2307 or 47715_._164_._peg_._74) and (47715_._164_._peg_._1349 or 47715_._164_._peg_._2303 or 47715_._164_._peg_._2699 or 47715_._164_._peg_._72)) or (47715_._164_._peg_._1204 or 47715_._164_._peg_._1347 or 47715_._164_._peg_._75 or 47715_._164_._peg_._805)

23. Cadmium-translocating P-type ATPase (rxn05516_c), EC 3.6.3.3, 3.6.3.46, 3.A.3.-.-
   H2O [cytosol] + ATP [cytosol] + Cd2+ [cytosol] → ADP [cytosol] + Phosphate [cytosol] + H+ [cytosol] + Cd2+ [extracellular]
   Genes: 47715_._164_._peg_._100 or 47715_._164_._peg_._1669

24. ATP phosphohydrolase (glycerol-3-phosphate-importing) (rxn05158_c), EC 3.6.3.20, 7.6.2.j
   H2O [cytosol] + ATP [cytosol] + Glycerol-3-phosphate [extracellular] → ADP [cytosol] + Phosphate [cytosol] + H+ [cytosol] + Glycerol-3-phosphate [cytosol]
   Genes: 47715_._164_._peg_._1401 or 47715_._164_._peg_._1403 or 47715_._164_._peg_._1402

25. H2Ot5 (rxn05319_c)
   H2O [cytosol] → H2O [extracellular]

26. oligopeptide-transporting ATPase (rxn05539_c), EC 3.6.3.23, 3.A.1.5.-
   H2O [cytosol] + ATP [cytosol] + Cys-Gly [extracellular] → ADP [cytosol] + Phosphate [cytosol] + H+ [cytosol] + Cys-Gly [cytosol]
   Genes: (47715_._164_._peg_._1742 or 47715_._164_._peg_._2045 or 47715_._164_._peg_._2318) or (47715_._164_._peg_._1739 or 47715_._164_._peg_._2047 or 47715_._164_._peg_._2316) or (47715_._164_._peg_._1741 or 47715_._164_._peg_._2044 or 47715_._164_._peg_._2317) or (47715_._164_._peg_._1370 or 47715_._164_._peg_._2048 or 47715_._164_._peg_._2314 or 47715_._164_._peg_._2519 or 47715_._164_._peg_._32 or 47715_._164_._peg_._400)

27. D-gluconate transport via proton symport, reversible (rxn05571_c)
   H+ [extracellular] + GLCN [extracellular] ⇌ H+ [cytosol] + GLCN [cytosol]
   Genes: 47715_._164_._peg_._1841

28. Ammonia transport via diffusion (rxn05466_c)
   NH3 [extracellular] ⇌ NH3 [cytosol]
   Genes: 47715_._164_._peg_._687

29. hexanesulfonate transport via ABC system (rxn05585_c)
   H2O [cytosol] + ATP [cytosol] + hexanesulfonate [extracellular] → ADP [cytosol] + Phosphate [cytosol] + H+ [cytosol] + hexanesulfonate [cytosol]
   Genes: 47715_._164_._peg_._583

30. iron (II) transport via ABC system (rxn05555_c)
   H2O [cytosol] + ATP [cytosol] + Fe2+ [extracellular] → ADP [cytosol] + Phosphate [cytosol] + H+ [cytosol] + Fe2+ [cytosol]
   Genes: 47715_._164_._peg_._2644

31. oligopeptide-transporting ATPase (rxn05535_c), EC 3.6.3.23, 3.A.1.5.-
   H2O [cytosol] + ATP [cytosol] + Gly-Met [extracellular] → ADP [cytosol] + Phosphate [cytosol] + H+ [cytosol] + Gly-Met [cytosol]
   Genes: (47715_._164_._peg_._1742 or 47715_._164_._peg_._2045 or 47715_._164_._peg_._2318) or (47715_._164_._peg_._1739 or 47715_._164_._peg_._2047 or 47715_._164_._peg_._2316) or (47715_._164_._peg_._1741 or 47715_._164_._peg_._2044 or 47715_._164_._peg_._2317) or (47715_._164_._peg_._1370 or 47715_._164_._peg_._2048 or 47715_._164_._peg_._2314 or 47715_._164_._peg_._2519 or 47715_._164_._peg_._32 or 47715_._164_._peg_._400)

32. phosphate-transporting ATPase (rxn05145_c), EC 3.6.3.27, 3.A.1.7.-, 7.3.2.1
   H2O [cytosol] + ATP [cytosol] + Phosphate [extracellular] ⇌ ADP [cytosol] + 2 Phosphate [cytosol] + H+ [cytosol]
   Genes: (47715_._164_._peg_._1130 or 47715_._164_._peg_._1131) and (47715_._164_._peg_._1134 or 47715_._164_._peg_._2112) and 47715_._164_._peg_._1132 and 47715_._164_._peg_._1133

33. nonpolar-amino-acid-transporting ATPase (rxn05219_c), EC 3.6.3.22
   H2O [cytosol] + ATP [cytosol] + L-Methionine [extracellular] → ADP [cytosol] + Phosphate [cytosol] + L-Methionine [cytosol] + H+ [cytosol]
   Genes: (47715_._164_._peg_._1908 or 47715_._164_._peg_._2885 or 47715_._164_._peg_._371 or 47715_._164_._peg_._372) and 47715_._164_._peg_._374

34. cytochrome oxidase bo3 (ubiquinol-8: 2.5 protons) (rxn10113_c)
   0.5 O2 [cytosol] + 2.5 H+ [cytosol] + Ubiquinol-8 [cytosol] → H2O [cytosol] + 2.5 H+ [extracellular] + Ubiquinone-8 [cytosol]
   Genes: (47715_._164_._peg_._1868 or 47715_._164_._peg_._1869 or 47715_._164_._peg_._764) and (47715_._164_._peg_._1868 or 47715_._164_._peg_._1869 or 47715_._164_._peg_._765)

35. Choline ABC transport (rxn05184_c)
   H2O [cytosol] + ATP [cytosol] + Choline sulfate [extracellular] → ADP [cytosol] + Phosphate [cytosol] + H+ [cytosol] + Choline sulfate [cytosol]
   Genes: 47715_._164_._peg_._162

36. zinc transport via ABC system (rxn05150_c), EC 3.A.1.15.-, 7.2.2.s
   H2O [cytosol] + ATP [cytosol] + Zn2+ [extracellular] → ADP [cytosol] + Phosphate [cytosol] + Zn2+ [cytosol] + H+ [cytosol]
   Genes: 47715_._164_._peg_._1849

37. choline transport via ABC system (rxn05159_c)
   H2O [cytosol] + ATP [cytosol] + Choline [extracellular] → ADP [cytosol] + Phosphate [cytosol] + H+ [cytosol] + Choline [cytosol]
   Genes: 47715_._164_._peg_._162

38. oligopeptide-transporting ATPase (rxn05533_c), EC 3.6.3.23, 3.A.1.5.-
   H2O [cytosol] + ATP [cytosol] + ala-L-asp-L [extracellular] → ADP [cytosol] + Phosphate [cytosol] + H+ [cytosol] + ala-L-asp-L [cytosol]
   Genes: (47715_._164_._peg_._1742 or 47715_._164_._peg_._2045 or 47715_._164_._peg_._2318) or (47715_._164_._peg_._1739 or 47715_._164_._peg_._2047 or 47715_._164_._peg_._2316) or (47715_._164_._peg_._1741 or 47715_._164_._peg_._2044 or 47715_._164_._peg_._2317) or (47715_._164_._peg_._1370 or 47715_._164_._peg_._2048 or 47715_._164_._peg_._2314 or 47715_._164_._peg_._2519 or 47715_._164_._peg_._32 or 47715_._164_._peg_._400)

39. melibiose transport in via symport (rxn05612_c)
   H+ [extracellular] + Melibiose [extracellular] ⇌ H+ [cytosol] + Melibiose [cytosol]
   Genes: 47715_._164_._peg_._2650

40. ethanesulfonate transport via ABC system (rxn05552_c)
   H2O [cytosol] + ATP [cytosol] + ethanesulfonate [extracellular] → ADP [cytosol] + Phosphate [cytosol] + H+ [cytosol] + ethanesulfonate [cytosol]
   Genes: 47715_._164_._peg_._583

41. ATP phosphohydrolase (taurine-importing) (rxn05172_c), EC 3.6.3.36, 3.A.1.17.-
   H2O [cytosol] + ATP [cytosol] + Taurine [extracellular] → ADP [cytosol] + Phosphate [cytosol] + H+ [cytosol] + Taurine [cytosol]
   Genes: 47715_._164_._peg_._583 or 47715_._164_._peg_._60

42. Gly-Phe ABC transporters (rxn12850_c), EC 3.A.1.5.-
   H2O [cytosol] + ATP [cytosol] + Gly-Phe [extracellular] → ADP [cytosol] + Phosphate [cytosol] + H+ [cytosol] + Gly-Phe [cytosol]
   Genes: (47715_._164_._peg_._1742 or 47715_._164_._peg_._2045 or 47715_._164_._peg_._2318) or (47715_._164_._peg_._1739 or 47715_._164_._peg_._2047 or 47715_._164_._peg_._2316) or (47715_._164_._peg_._1741 or 47715_._164_._peg_._2044 or 47715_._164_._peg_._2317) or (47715_._164_._peg_._1370 or 47715_._164_._peg_._2048 or 47715_._164_._peg_._2314 or 47715_._164_._peg_._2519 or 47715_._164_._peg_._32 or 47715_._164_._peg_._400)

43. D-serine transport via proton symport (rxn05649_c), EC 2.A.3.1.-
   H+ [extracellular] + D-Serine [extracellular] ⇌ H+ [cytosol] + D-Serine [cytosol]
   Genes: 47715_._164_._peg_._1616

44. SERt2 (rxn05307_c), EC 2.A.42.-.-
   L-Serine [extracellular] + H+ [extracellular] ⇌ L-Serine [cytosol] + H+ [cytosol]
   Genes: 47715_._164_._peg_._1616

45. D-xylose transport in via proton symport (rxn05671_c)
   H+ [extracellular] + Xylose [extracellular] ⇌ H+ [cytosol] + Xylose [cytosol]
   Genes: 47715_._164_._peg_._1952

46. D-methionine transport via ABC system (rxn05183_c), EC 7.4.2.j
   H2O [cytosol] + ATP [cytosol] + D-Methionine [extracellular] → ADP [cytosol] + Phosphate [cytosol] + H+ [cytosol] + D-Methionine [cytosol]
   Genes: (47715_._164_._peg_._1908 or 47715_._164_._peg_._2885 or 47715_._164_._peg_._371 or 47715_._164_._peg_._372) and 47715_._164_._peg_._374

47. Butyro-betaine ABC transport (rxn05193_c)
   H2O [cytosol] + ATP [cytosol] + Butyro-betaine [extracellular] → ADP [cytosol] + Phosphate [cytosol] + H+ [cytosol] + Butyro-betaine [cytosol]
   Genes: (47715_._164_._peg_._1265 or 47715_._164_._peg_._1522) and (47715_._164_._peg_._1265 or 47715_._164_._peg_._1523) and (47715_._164_._peg_._1266 or 47715_._164_._peg_._1521)

48. Gly-Cys ABC transporters (rxn12848_c), EC 3.A.1.5.-
   H2O [cytosol] + ATP [cytosol] + Gly-Cys [extracellular] → ADP [cytosol] + Phosphate [cytosol] + H+ [cytosol] + Gly-Cys [cytosol]
   Genes: (47715_._164_._peg_._1742 or 47715_._164_._peg_._2045 or 47715_._164_._peg_._2318) or (47715_._164_._peg_._1739 or 47715_._164_._peg_._2047 or 47715_._164_._peg_._2316) or (47715_._164_._peg_._1741 or 47715_._164_._peg_._2044 or 47715_._164_._peg_._2317) or (47715_._164_._peg_._1370 or 47715_._164_._peg_._2048 or 47715_._164_._peg_._2314 or 47715_._164_._peg_._2519 or 47715_._164_._peg_._32 or 47715_._164_._peg_._400)

49. Xanthine ion-coupled transport (rxn05202_c), EC 2.A.40.-.-
   H+ [extracellular] + XAN [extracellular] ⇌ H+ [cytosol] + XAN [cytosol]
   Genes: 47715_._164_._peg_._241

50. oligopeptide-transporting ATPase (rxn05547_c), EC 3.6.3.23, 3.A.1.5.-
   H2O [cytosol] + ATP [cytosol] + Gly-Gln [extracellular] → ADP [cytosol] + Phosphate [cytosol] + H+ [cytosol] + Gly-Gln [cytosol]
   Genes: (47715_._164_._peg_._1742 or 47715_._164_._peg_._2045 or 47715_._164_._peg_._2318) or (47715_._164_._peg_._1739 or 47715_._164_._peg_._2047 or 47715_._164_._peg_._2316) or (47715_._164_._peg_._1741 or 47715_._164_._peg_._2044 or 47715_._164_._peg_._2317) or (47715_._164_._peg_._1370 or 47715_._164_._peg_._2048 or 47715_._164_._peg_._2314 or 47715_._164_._peg_._2519 or 47715_._164_._peg_._32 or 47715_._164_._peg_._400)

51. riboflavin transport in via proton symport (rxn05645_c)
   H+ [extracellular] + Riboflavin [extracellular] ⇌ H+ [cytosol] + Riboflavin [cytosol]
   Genes: 47715_._164_._peg_._1050

52. ATP phosphohydrolase (disaccharide-importing) (rxn05608_c), EC 3.6.3.18
   H2O [cytosol] + ATP [cytosol] + Amylotriose [extracellular] → ADP [cytosol] + Phosphate [cytosol] + H+ [cytosol] + Amylotriose [cytosol]
   Genes: 47715_._164_._peg_._2854

53. D-alanine transport via proton symport (rxn05494_c), EC 2.A.3.1.-
   H+ [extracellular] + D-Alanine [extracellular] ⇌ H+ [cytosol] + D-Alanine [cytosol]
   Genes: 47715_._164_._peg_._1616 or 47715_._164_._peg_._1616

54. Maltose-ABC transport (rxn05170_c), EC 3.6.3.18, 3.6.3.19, 3.A.1.1.-
   H2O [cytosol] + ATP [cytosol] + Maltose [extracellular] → ADP [cytosol] + Phosphate [cytosol] + H+ [cytosol] + Maltose [cytosol]
   Genes: 47715_._164_._peg_._2854

55. Isethionate transport via ABC system (rxn05594_c)
   H2O [cytosol] + ATP [cytosol] + Isethionate [extracellular] → ADP [cytosol] + Phosphate [cytosol] + H+ [cytosol] + Isethionate [cytosol]
   Genes: 47715_._164_._peg_._583

56. butanesulfonate transport via ABC system (rxn05512_c)
   H2O [cytosol] + ATP [cytosol] + butanesulfonate [extracellular] → ADP [cytosol] + Phosphate [cytosol] + H+ [cytosol] + butanesulfonate [cytosol]
   Genes: 47715_._164_._peg_._583

57. L-lysine reversible transport via proton symport (rxn09674_c)
   L-Lysine [extracellular] + H+ [extracellular] ⇌ L-Lysine [cytosol] + H+ [cytosol]
   Genes: 47715_._164_._peg_._1793 or 47715_._164_._peg_._2631

58. Glycine betaine transport via ABC system (rxn05181_c), EC 3.A.1.12.-
   H2O [cytosol] + ATP [cytosol] + BET [extracellular] → ADP [cytosol] + Phosphate [cytosol] + H+ [cytosol] + BET [cytosol]
   Genes: ((47715_._164_._peg_._1265 or 47715_._164_._peg_._1522) and (47715_._164_._peg_._1265 or 47715_._164_._peg_._1523) and (47715_._164_._peg_._1266 or 47715_._164_._peg_._1521)) or (47715_._164_._peg_._1266 or 47715_._164_._peg_._1521)

59. Gly-Try ABC transporters (rxn12851_c), EC 3.A.1.5.-
   H2O [cytosol] + ATP [cytosol] + Gly-Tyr [extracellular] → ADP [cytosol] + Phosphate [cytosol] + H+ [cytosol] + Gly-Tyr [cytosol]
   Genes: (47715_._164_._peg_._1742 or 47715_._164_._peg_._2045 or 47715_._164_._peg_._2318) or (47715_._164_._peg_._1739 or 47715_._164_._peg_._2047 or 47715_._164_._peg_._2316) or (47715_._164_._peg_._1741 or 47715_._164_._peg_._2044 or 47715_._164_._peg_._2317) or (47715_._164_._peg_._1370 or 47715_._164_._peg_._2048 or 47715_._164_._peg_._2314 or 47715_._164_._peg_._2519 or 47715_._164_._peg_._32 or 47715_._164_._peg_._400)

60. ATP phosphohydrolase (ferric-ion-transporting) (rxn05195_c), EC 3.6.3.30, 7.2.2.e
   H2O [cytosol] + ATP [cytosol] + fe3 [extracellular] → ADP [cytosol] + Phosphate [cytosol] + H+ [cytosol] + fe3 [cytosol]

61. Proton sodium antiport (rxn05209_c)
   H+ [cytosol] + Na+ [extracellular] ⇌ H+ [extracellular] + Na+ [cytosol]
   Genes: (47715_._164_._peg_._1435 or 47715_._164_._peg_._2792) or 47715_._164_._peg_._701 or 47715_._164_._peg_._701

62. manganese transport in via proton symport (rxn05618_c), EC 2.A.55.-.-
   Mn2+ [extracellular] + H+ [extracellular] → Mn2+ [cytosol] + H+ [cytosol]
   Genes: 47715_._164_._peg_._2766 or 47715_._164_._peg_._553

63. cobalt transport in/out via permease (no H+) (rxn10474_c)
   Co2+ [cytosol] ⇌ Co2+ [extracellular]
   Genes: 47715_._164_._peg_._1164 or 47715_._164_._peg_._593

64. arsenobetaine transport in via ABC system (rxn05504_c)
   H2O [cytosol] + ATP [cytosol] + ARSENOBETAINE [extracellular] → ADP [cytosol] + Phosphate [cytosol] + H+ [cytosol] + ARSENOBETAINE [cytosol]
   Genes: (47715_._164_._peg_._1265 or 47715_._164_._peg_._1522) and (47715_._164_._peg_._1265 or 47715_._164_._peg_._1523) and (47715_._164_._peg_._1266 or 47715_._164_._peg_._1521)

65. L-methionine S-oxide transport via ABC system (rxn05613_c)
   H2O [cytosol] + ATP [cytosol] + L-Methionine S-oxide [extracellular] → ADP [cytosol] + Phosphate [cytosol] + H+ [cytosol] + L-Methionine S-oxide [cytosol]
   Genes: (47715_._164_._peg_._1908 or 47715_._164_._peg_._2885 or 47715_._164_._peg_._371 or 47715_._164_._peg_._372) and 47715_._164_._peg_._374

66. Mercury (Hg+2) ABC transporter (rxn10343_c)
   H2O [cytosol] + ATP [cytosol] + Hg2+ [cytosol] → ADP [cytosol] + Phosphate [cytosol] + H+ [cytosol] + Hg2+ [extracellular]
   Genes: 47715_._164_._peg_._100 or 47715_._164_._peg_._1669

67. oligopeptide-transporting ATPase (rxn05544_c), EC 3.6.3.23, 3.A.1.5.-
   H2O [cytosol] + ATP [cytosol] + Ala-Leu [extracellular] → ADP [cytosol] + Phosphate [cytosol] + H+ [cytosol] + Ala-Leu [cytosol]
   Genes: (47715_._164_._peg_._1742 or 47715_._164_._peg_._2045 or 47715_._164_._peg_._2318) or (47715_._164_._peg_._1739 or 47715_._164_._peg_._2047 or 47715_._164_._peg_._2316) or (47715_._164_._peg_._1741 or 47715_._164_._peg_._2044 or 47715_._164_._peg_._2317) or (47715_._164_._peg_._1370 or 47715_._164_._peg_._2048 or 47715_._164_._peg_._2314 or 47715_._164_._peg_._2519 or 47715_._164_._peg_._32 or 47715_._164_._peg_._400)

68. cysteate transport via ABC system (rxn05599_c)
   H2O [cytosol] + ATP [cytosol] + L-Cysteate [extracellular] → ADP [cytosol] + Phosphate [cytosol] + H+ [cytosol] + L-Cysteate [cytosol]
   Genes: 47715_._164_._peg_._583

69. oligopeptide-transporting ATPase (rxn05537_c), EC 3.6.3.23
   H2O [cytosol] + ATP [cytosol] + gly-asp-L [extracellular] → ADP [cytosol] + Phosphate [cytosol] + H+ [cytosol] + gly-asp-L [cytosol]
   Genes: (47715_._164_._peg_._1742 or 47715_._164_._peg_._2045 or 47715_._164_._peg_._2318) or (47715_._164_._peg_._1739 or 47715_._164_._peg_._2047 or 47715_._164_._peg_._2316) or (47715_._164_._peg_._1741 or 47715_._164_._peg_._2044 or 47715_._164_._peg_._2317) or (47715_._164_._peg_._1370 or 47715_._164_._peg_._2048 or 47715_._164_._peg_._2314 or 47715_._164_._peg_._2519 or 47715_._164_._peg_._32 or 47715_._164_._peg_._400)

70. MOPS transport via ABC system (rxn05620_c)
   H2O [cytosol] + ATP [cytosol] + MOPS [extracellular] → ADP [cytosol] + Phosphate [cytosol] + H+ [cytosol] + MOPS [cytosol]
   Genes: 47715_._164_._peg_._583

71. cytochrome oxidase bd (menaquinol-8: 2 protons) (rxn10806_c)
   0.5 O2 [cytosol] + 2 H+ [cytosol] + Menaquinol 8 [cytosol] → H2O [cytosol] + 2 H+ [extracellular] + Menaquinone 8 [cytosol]
   Genes: (47715_._164_._peg_._1868 or 47715_._164_._peg_._1869 or 47715_._164_._peg_._765) or (47715_._164_._peg_._1868 or 47715_._164_._peg_._1869 or 47715_._164_._peg_._764)

72. Crotono-betaine ABC transport (rxn05192_c)
   H2O [cytosol] + ATP [cytosol] + crotonobetaine [extracellular] → ADP [cytosol] + Phosphate [cytosol] + H+ [cytosol] + crotonobetaine [cytosol]
   Genes: (47715_._164_._peg_._1265 or 47715_._164_._peg_._1522) and (47715_._164_._peg_._1265 or 47715_._164_._peg_._1523) and (47715_._164_._peg_._1266 or 47715_._164_._peg_._1521)

73. sulfoacetate transport via ABC system (rxn05656_c)
   H2O [cytosol] + ATP [cytosol] + Sulfoacetate [extracellular] → ADP [cytosol] + Phosphate [cytosol] + H+ [cytosol] + Sulfoacetate [cytosol]
   Genes: 47715_._164_._peg_._583

74. Dipeptide transport via ABC system (gly-pro-L) (rxn05538_c), EC 3.A.1.5.-
   H2O [cytosol] + ATP [cytosol] + gly-pro-L [extracellular] → ADP [cytosol] + Phosphate [cytosol] + H+ [cytosol] + gly-pro-L [cytosol]
   Genes: (47715_._164_._peg_._1742 or 47715_._164_._peg_._2045 or 47715_._164_._peg_._2318) or (47715_._164_._peg_._1739 or 47715_._164_._peg_._2047 or 47715_._164_._peg_._2316) or (47715_._164_._peg_._1741 or 47715_._164_._peg_._2044 or 47715_._164_._peg_._2317) or (47715_._164_._peg_._1370 or 47715_._164_._peg_._2048 or 47715_._164_._peg_._2314 or 47715_._164_._peg_._2519 or 47715_._164_._peg_._32 or 47715_._164_._peg_._400)

75. maltohexaose transport via ABC system (rxn10174_c)
   H2O [cytosol] + ATP [cytosol] + Maltohexaose [extracellular] → ADP [cytosol] + Phosphate [cytosol] + H+ [cytosol] + Maltohexaose [cytosol]
   Genes: 47715_._164_._peg_._2854

76. Gly-Leu ABC transporters (rxn12849_c), EC 3.A.1.5.-
   H2O [cytosol] + ATP [cytosol] + Gly-Leu [extracellular] → ADP [cytosol] + Phosphate [cytosol] + H+ [cytosol] + Gly-Leu [cytosol]
   Genes: (47715_._164_._peg_._1742 or 47715_._164_._peg_._2045 or 47715_._164_._peg_._2318) or (47715_._164_._peg_._1739 or 47715_._164_._peg_._2047 or 47715_._164_._peg_._2316) or (47715_._164_._peg_._1741 or 47715_._164_._peg_._2044 or 47715_._164_._peg_._2317) or (47715_._164_._peg_._1370 or 47715_._164_._peg_._2048 or 47715_._164_._peg_._2314 or 47715_._164_._peg_._2519 or 47715_._164_._peg_._32 or 47715_._164_._peg_._400)

77. ABC-type manganese permease complex (rxn05149_c), EC 3.6.3.35, 3.A.1.15.-, 7.2.2.c
   H2O [cytosol] + ATP [cytosol] + Mn2+ [extracellular] → ADP [cytosol] + Phosphate [cytosol] + Mn2+ [cytosol] + H+ [cytosol]
   Genes: 47715_._164_._peg_._562 and 47715_._164_._peg_._563 and 47715_._164_._peg_._564

78. O2 transport via diffusion (rxn05468_c)
   O2 [extracellular] ⇌ O2 [cytosol]

79. Dipeptide transport via ABC system (gly-glu) (rxn05534_c)
   H2O [cytosol] + ATP [cytosol] + gly-glu-L [extracellular] → ADP [cytosol] + Phosphate [cytosol] + H+ [cytosol] + gly-glu-L [cytosol]
   Genes: (47715_._164_._peg_._1742 or 47715_._164_._peg_._2045 or 47715_._164_._peg_._2318) or (47715_._164_._peg_._1739 or 47715_._164_._peg_._2047 or 47715_._164_._peg_._2316) or (47715_._164_._peg_._1741 or 47715_._164_._peg_._2044 or 47715_._164_._peg_._2317) or (47715_._164_._peg_._1370 or 47715_._164_._peg_._2048 or 47715_._164_._peg_._2314 or 47715_._164_._peg_._2519 or 47715_._164_._peg_._32 or 47715_._164_._peg_._400)

80. methanesulfonate transport via ABC system (rxn05621_c)
   H2O [cytosol] + ATP [cytosol] + methanesulfonate [extracellular] → ADP [cytosol] + Phosphate [cytosol] + H+ [cytosol] + methanesulfonate [cytosol]
   Genes: 47715_._164_._peg_._583

81. oligopeptide-transporting ATPase (rxn05540_c), EC 3.6.3.23, 3.A.1.5.-
   H2O [cytosol] + ATP [cytosol] + Ala-Gln [extracellular] → ADP [cytosol] + Phosphate [cytosol] + H+ [cytosol] + Ala-Gln [cytosol]
   Genes: (47715_._164_._peg_._1742 or 47715_._164_._peg_._2045 or 47715_._164_._peg_._2318) or (47715_._164_._peg_._1739 or 47715_._164_._peg_._2047 or 47715_._164_._peg_._2316) or (47715_._164_._peg_._1741 or 47715_._164_._peg_._2044 or 47715_._164_._peg_._2317) or (47715_._164_._peg_._1370 or 47715_._164_._peg_._2048 or 47715_._164_._peg_._2314 or 47715_._164_._peg_._2519 or 47715_._164_._peg_._32 or 47715_._164_._peg_._400)

82. Uracil permease (rxn05197_c), EC 2.A.40.-.-
   H+ [extracellular] + Uracil [extracellular] ⇌ H+ [cytosol] + Uracil [cytosol]
   Genes: 47715_._164_._peg_._930

83. ATP phosphohydrolase (polar-amino-acid-importing) (rxn05155_c), EC 3.6.3.21, 7.4.2.1
   H2O [cytosol] + ATP [cytosol] + L-Glutamine [extracellular] → ADP [cytosol] + Phosphate [cytosol] + L-Glutamine [cytosol] + H+ [cytosol]
   Genes: 47715_._164_._peg_._2597 or 47715_._164_._peg_._2732

84. Dipeptide transport via ABC system (met-ala) (rxn05536_c), EC 3.A.1.5.-
   H2O [cytosol] + ATP [cytosol] + met-L-ala-L [extracellular] → ADP [cytosol] + Phosphate [cytosol] + H+ [cytosol] + met-L-ala-L [cytosol]
   Genes: (47715_._164_._peg_._1742 or 47715_._164_._peg_._2045 or 47715_._164_._peg_._2318) or (47715_._164_._peg_._1739 or 47715_._164_._peg_._2047 or 47715_._164_._peg_._2316) or (47715_._164_._peg_._1741 or 47715_._164_._peg_._2044 or 47715_._164_._peg_._2317) or (47715_._164_._peg_._1370 or 47715_._164_._peg_._2048 or 47715_._164_._peg_._2314 or 47715_._164_._peg_._2519 or 47715_._164_._peg_._32 or 47715_._164_._peg_._400)

85. Dipeptide transport via ABC system (gly-asn) (rxn05546_c), EC 3.A.1.5.-
   H2O [cytosol] + ATP [cytosol] + gly-asn-L [extracellular] → ADP [cytosol] + Phosphate [cytosol] + H+ [cytosol] + gly-asn-L [cytosol]
   Genes: (47715_._164_._peg_._1742 or 47715_._164_._peg_._2045 or 47715_._164_._peg_._2318) or (47715_._164_._peg_._1739 or 47715_._164_._peg_._2047 or 47715_._164_._peg_._2316) or (47715_._164_._peg_._1741 or 47715_._164_._peg_._2044 or 47715_._164_._peg_._2317) or (47715_._164_._peg_._1370 or 47715_._164_._peg_._2048 or 47715_._164_._peg_._2314 or 47715_._164_._peg_._2519 or 47715_._164_._peg_._32 or 47715_._164_._peg_._400)

86. Potassium uptake (rxn05206_c), EC 1.A.1.-.-
   K+ [extracellular] ⇌ K+ [cytosol]
   Genes: 47715_._164_._peg_._1484

87. oligopeptide-transporting ATPase (rxn05543_c), EC 3.6.3.23, 3.A.1.5.-
   H2O [cytosol] + ATP [cytosol] + Ala-His [extracellular] → ADP [cytosol] + Phosphate [cytosol] + H+ [cytosol] + Ala-His [cytosol]
   Genes: (47715_._164_._peg_._1742 or 47715_._164_._peg_._2045 or 47715_._164_._peg_._2318) or (47715_._164_._peg_._1739 or 47715_._164_._peg_._2047 or 47715_._164_._peg_._2316) or (47715_._164_._peg_._1741 or 47715_._164_._peg_._2044 or 47715_._164_._peg_._2317) or (47715_._164_._peg_._1370 or 47715_._164_._peg_._2048 or 47715_._164_._peg_._2314 or 47715_._164_._peg_._2519 or 47715_._164_._peg_._32 or 47715_._164_._peg_._400)

88. thiamine transport via ABC system (rxn05177_c), EC 7.6.2.p
   H2O [cytosol] + ATP [cytosol] + Thiamin [extracellular] → ADP [cytosol] + Phosphate [cytosol] + H+ [cytosol] + Thiamin [cytosol]
   Genes: 47715_._164_._peg_._2526 and 47715_._164_._peg_._2527

89. Myo-inositol transporter 1 (rxn05593_c)
   H+ [extracellular] + L-Inositol [extracellular] ⇌ H+ [cytosol] + L-Inositol [cytosol]
   Genes: 47715_._164_._peg_._1825 or 47715_._164_._peg_._2159

90. CO2 transporter via diffusion (rxn05467_c)
   CO2 [extracellular] ⇌ CO2 [cytosol]

91. calcium transport in/out via proton antiporter (rxn05514_c), EC 2.A.19.-.-
   Ca2+ [extracellular] + H+ [cytosol] → Ca2+ [cytosol] + H+ [extracellular]

92. folate transport via proton simport (rxn05255_c)
   H+ [extracellular] + Folate [extracellular] → H+ [cytosol] + Folate [cytosol]

93. chlorideion transport out via diffusion (rxn10473_c)
   Cl- [extracellular] → Cl- [cytosol]

94. Heme transport via ABC system (rxn05148_c)
   H2O [cytosol] + ATP [cytosol] + Heme [extracellular] → ADP [cytosol] + Phosphate [cytosol] + Heme [cytosol] + H+ [cytosol]

95. Pantothenate sodium symporter (rxn10180_c)
   PAN [extracellular] + Na+ [extracellular] → PAN [cytosol] + Na+ [cytosol]

96. ARGt2 (rxn05303_c)
   L-Arginine [extracellular] + H+ [extracellular] → L-Arginine [cytosol] + H+ [cytosol]

97. spermidine transport via ABC system (rxn05175_c), EC 3.6.3.31
   H2O [cytosol] + ATP [cytosol] + Spermidine [extracellular] → ADP [cytosol] + Phosphate [cytosol] + H+ [cytosol] + Spermidine [cytosol]

98. L-tryptophan transport in via proton symport (rxn05663_c), EC 2.A.3.1.-
   L-Tryptophan [extracellular] + H+ [extracellular] → L-Tryptophan [cytosol] + H+ [cytosol]

99. L-valine transport in via proton symport (rxn05669_c)
   H+ [extracellular] + L-Valine [extracellular] → H+ [cytosol] + L-Valine [cytosol]

100. NMN permease (rxn10181_c)
   Nicotinamide ribonucleotide [extracellular] → Nicotinamide ribonucleotide [cytosol]

101. Menaquinone transport (rxn12664_c)
   Menaquinone 7 [extracellular] → Menaquinone 7 [cytosol]

102. Branched chain amino acid:H+ symporter (Isoleucine) (rxn05244_c)
   H+ [extracellular] + L-Isoleucine [extracellular] → H+ [cytosol] + L-Isoleucine [cytosol]

103. Octadecanoate transport via proton symport (rxn10161_c)
   H+ [extracellular] + ocdca [extracellular] → H+ [cytosol] + ocdca [cytosol]

104. sulfate transport in via proton symport (rxn05651_c), EC 2.A.53.-.-
   Sulfate [extracellular] + H+ [extracellular] → Sulfate [cytosol] + H+ [cytosol]

105. Copper transport via ABC system (rxn10481_c)
   H2O [cytosol] + ATP [cytosol] + Cu2+ [extracellular] → ADP [cytosol] + Phosphate [cytosol] + Cu2+ [cytosol] + H+ [cytosol]
   Genes: 47715_._164_._peg_._100 or 47715_._164_._peg_._1669

106. Copper-transporting ATPase (rxn05528_c), EC 3.6.3.-, 3.6.3.4, 3.A.3.-.-
   H2O [cytosol] + ATP [cytosol] + Cu2+ [cytosol] → ADP [cytosol] + Phosphate [cytosol] + Cu2+ [extracellular] + H+ [cytosol]
   Genes: 47715_._164_._peg_._100 or 47715_._164_._peg_._1669

107. Mg2+-importing ATPase (rxn10571_c), EC 3.6.3.2, 7.2.2.m
   H2O [cytosol] + ATP [cytosol] + Mg [extracellular] → ADP [cytosol] + Phosphate [cytosol] + H+ [cytosol] + Mg [cytosol]

108. magnesium transport in/out via permease (no H+) (rxn05616_c), EC 1.A.35.-.-
   Mg [cytosol] ⇌ Mg [extracellular]
   Genes: 47715_._164_._peg_._1164 or 47715_._164_._peg_._593